One subsystem of KBase model GCF_001547975.1, a genome-scale metabolic model of Mycoplasmopsis arginini: 13 reactions.
The model file names no subsystems; reactions are grouped by the subsystem or pathway that their identifiers have in BiGG, VMH, KEGG or MetaCyc, so a group may be only a fragment of its pathway.

reaction | equation | compartment | EC | gene rule | PMID
1-Deoxy-D-xylulose-5-phosphate isomeroreductase | NADPH + H+ + 1-deoxy-D-xylulose5-phosphate => NADP + 2-C-methyl-D-erythritol4-phosphate | cytosol | 1.1.1.267 | - | -
CTP: 2-C-Methyl-D-erythritol 4-phosphate cytidylyltransferase | CTP + 2-C-methyl-D-erythritol4-phosphate => PPi + 4--cytidine5-diphospho-2-C-methyl-D-erythritol | cytosol | 2.7.7.60 | - | -
ATP:4-(Cytidine 5'-diphospho)-2-C-methyl-D-erythritol 2-phosphotransferase | ATP + 4--cytidine5-diphospho-2-C-methyl-D-erythritol => ADP + H+ + 2-phospho-4--cytidine5-diphospho-2-C-methyl-D-erythritol | cytosol | 2.7.1.148 | - | -
2-Phospho-4-(cytidine 5'-diphospho)-2-C-methyl-D-erythritol CMP-lyase (cyclizing) | 2-phospho-4--cytidine5-diphospho-2-C-methyl-D-erythritol => CMP + 2-C-methyl-D-erythritol2-4-cyclodiphosphate | cytosol | 4.6.1.12 | - | -
(R)-Mevalonate:NADP+ oxidoreductase (CoA acylating) | 2 NADPH + 2 H+ + HMG-CoA => 2 NADP + CoA + Mevalonic acid | cytosol | 1.1.1.34 | - | -
ATP:(R)-mevalonate 5-phosphotransferase | ATP + Mevalonic acid => ADP + H+ + 5-phosphomevalonate | cytosol | 2.7.1.36 | - | -
ATP:(R)-5-phosphomevalonate phosphotransferase | ATP + H+ + 5-phosphomevalonate => ADP + 5-diphosphomevalonate | cytosol | 2.7.4.2 | - | -
ATP:(R)-5-diphosphomevalonate carboxy-lyase (adding ATP; isopentenyl-diphosphate-forming) | ATP + 5-diphosphomevalonate => ADP + Phosphate + CO2 + Isopentenyldiphosphate | cytosol | 4.1.1.33 | - | -
Undecaprenyl diphosphate synthase | 8 Isopentenyldiphosphate + Farnesyldiphosphate => 8 PPi + 8 H+ + Bactoprenyl diphosphate | cytosol | 2.5.1.31 | - | -
(2E,6E)-farnesyl-diphosphate:isopentenyl-diphosphate farnesyltranstransferase (adding 3 isopentenyl units) | 3 Isopentenyldiphosphate + Farnesyldiphosphate => 3 PPi + 3 H+ + all-trans-Hexaprenyl diphosphate | cytosol | 2.5.1.83 | - | -
Geranyl-diphosphate:isopentenyl-diphosphate geranyltrans-transferase | Isopentenyldiphosphate + Geranyldiphosphate => PPi + H+ + Farnesyldiphosphate | cytosol | 2.5.1.10 | - | -
Dimethylallyl-diphosphate:isopentenyl-diphosphate | Isopentenyldiphosphate + DMAPP => PPi + H+ + Geranyldiphosphate | cytosol | 2.5.1.1 | - | -
1-hydroxy-2-methyl-2-(E)-butenyl 4-diphosphate reductase (dmpp) | NADH + H+ + 1-Hydroxy-2-methyl-2-butenyl 4-diphosphate => H2O + NAD + DMAPP | cytosol | 1.17.1.2 | - | -

Subsystem: Terpenoid backbone biosynthesis